Drug metabolism - other enzymes in Prevotella denticola (metagenomic species pangenome msp_1793)
Subsystem of Gut microbiome atlas model msp_1793, a genome-scale metabolic model of Prevotella denticola (metagenomic species pangenome msp_1793). It holds 10 reactions.
The model file names no subsystems; reactions are grouped by the subsystem or pathway that their identifiers have in BiGG, VMH, KEGG or MetaCyc, so a group may be only a fragment of its pathway.

1. 5'-deoxy-5-fluorocytidine aminohydrolase, EC 3.5.4.5
   NH3 + Doxifluridine -> H2O + H+ + 5'-Deoxy-5-fluorocytidine  (cytosol)

2. 5-fluorouridine:phosphate alpha-D-ribosyltransferase, EC 2.4.2.3
   Ribose 1-phosphate + 5-FU <-> Phosphate + H+ + 5-Fluorouridine  (cytosol)

3. ATP:5-fluorouridine 5'-phosphotransferase, EC 2.7.1.48
   ATP + 5-Fluorouridine <-> ADP + 5-Fluorouridine monophosphate  (cytosol)

4. 5-fluorouridine monophosphate:diphosphate, EC 2.4.2.10
   PRPP + 5-FU -> PPi + 5-Fluorouridine monophosphate  (cytosol)

5. ATP:5-fluorodeoxyuridine 5'-phosphotransferase, EC 2.7.1.21
   ATP + Floxuridine -> ADP + 5-Fluorodeoxyuridine monophosphate  (cytosol)

6. 6-thioinosine 5'-monophosphate:diphosphate, EC 2.4.2.8
   PRPP + Mercaptopurine <-> PPi + 6-Thioinosine 5'-monophosphate  (cytosol)

7. 6-thioinosine 5'-monophosphate:NAD+ oxidoreductase, EC 1.1.1.205
   H2O + NAD + 6-Thioinosine 5'-monophosphate <-> NADH + H+ + 6-Thioxanthine 5'-monophosphate  (cytosol)

8. 6-methylthiopurine 5'-monophosphate ribonucleotide:diphosphate, EC 2.4.2.8
   PRPP + 6-Methylmercaptopurine -> PPi + 6-Methylthioinosine-5'-monophosphate  (cytosol)

9. 6-thioguanosine monophosphate:diphosphate, EC 2.4.2.8
   PRPP + Thioguanine <-> PPi + 6-Thioguanosine monophosphate  (cytosol)

10. 6-thioxanthine 5'-monophosphate:L-glutamine amido-ligase, EC 6.3.5.2
   PPi + AMP + L-Glutamate + H+ + 6-Thioguanosine monophosphate -> H2O + ATP + L-Glutamine + 6-Thioxanthine 5'-monophosphate  (cytosol)